# De Novo Triacylglycerol Biosynthesis TG(14:1(9Z)/14:0/22:6(4Z,7Z,10Z,13Z,16Z,19Z)) (SMP0020658, PW021533)

Organism: Homo sapiens
Category: Metabolite Pathway / Metabolic

## Description
A triglyceride (TG, triacylglycerol, TAG, or triacylglyceride) is an ester derived from glycerol and three fatty acids. Triglycerides are the main constituents of body fat in humans and other animals, as well as vegetable fat. They are also present in the blood to enable the bidirectional transference of adipose fat and blood glucose from the liver, and are a major component of human skin oils. (Wikipedia) De novo biosynthesis of triglycerides is also known as the phosphatidic acid pathway, and it is mainly associated with the liver and adipose tissue. All membrane-localized enzymes are coloured dark green in the image. First, dihydroxyacetone phosphate (or glycerone phosphate) from glycolysis is used by the cytosolic enzyme glycerol-3-phosphate dehydrogenase [NAD(+)] to synthesize sn-glycerol 3-phosphate. Second, the mitochondrial outer membrane enzyme glycerol-3-phosphate acyltransferase esterifies an acyl-group to the sn-1 position of sn-glycerol 3-phosphate to form 1-acyl-sn-glycerol 3-phosphate (lysophosphatidic acid or LPA). The next three steps are localized to the endoplasmic reticulum membrane. The enzyme 1-acyl-sn-glycerol-3-phosphate acyltransferase converts LPA into phosphatidic acid (1,2-diacyl-sn-glycerol 3-phosphate) by esterifying an acyl-group to the sn-2 position of the glycerol backbone. Next, magnesium-dependent phosphatidate phosphatase catalyzes the conversion of phosphatidic acid into diacylglycerol. Last, the enzyme diacylglycerol O-acyltransferase synthesizes triacylglycerol from diacylglycerol and a fatty acyl-CoA.

## Proteins
Glycerol-3-phosphate acyltransferase 1, mitochondrial (GPAM, Q9HCL2); Glycerol-3-phosphate dehydrogenase [NAD(+)], cytoplasmic (GPD1, P21695); 1-acyl-sn-glycerol-3-phosphate acyltransferase alpha (AGPAT1, Q99943); Diacylglycerol O-acyltransferase 1 (DGAT1, O75907); Phosphatidate phosphatase LPIN1 (LPIN1, Q14693)

## Metabolites
Coenzyme A; DG(14:1(9Z)/14:0/0:0); Dihydroxyacetone phosphate; Docosahexaenoyl-CoA; Glycerol 3-phosphate; Hydrogen Ion; LPA(14:1(9Z)/0:0); Myristoleoyl-CoA; NAD; NADH; PA(14:1(9Z)/14:0); Phosphate; TG(14:1(9Z)/14:0/22:6(4Z,7Z,10Z,13Z,16Z,19Z)); Tetradecanoyl-CoA; Water

## Steps
1. NADH + Dihydroxyacetone phosphate + Hydrogen Ion => NAD + Glycerol 3-phosphate; catalyst: Glycerol-3-phosphate dehydrogenase [NAD(+)], cytoplasmic (GPD1)
2. Myristoleoyl-CoA + Glycerol 3-phosphate => Coenzyme A + LPA(14:1(9Z)/0:0); catalyst: Glycerol-3-phosphate acyltransferase 1, mitochondrial (GPAM)
3. LPA(14:1(9Z)/0:0) + Tetradecanoyl-CoA => Coenzyme A + PA(14:1(9Z)/14:0); catalyst: 1-acyl-sn-glycerol-3-phosphate acyltransferase alpha (AGPAT1)
4. Water + PA(14:1(9Z)/14:0) => DG(14:1(9Z)/14:0/0:0) + Phosphate; catalyst: Phosphatidate phosphatase LPIN1 (LPIN1)
5. Docosahexaenoyl-CoA + DG(14:1(9Z)/14:0/0:0) => Coenzyme A + TG(14:1(9Z)/14:0/22:6(4Z,7Z,10Z,13Z,16Z,19Z)); catalyst: Diacylglycerol O-acyltransferase 1 (DGAT1)

## Linked pathways
Glycolysis via Dihydroxyacetone phosphate

## References
PMID 18238778, PMID 21873652, PMID 16214399, PMID 8944226, PMID 24549054, PMID 7772607, PMID 14702039, PMID 17974005